A KEGG organism pathway
Organism: Corynebacterium diphtheriae 241 (Prokaryotes > Bacteria > Actinomycetota > Corynebacterium)
Genes are placed on KEGG's reference pathway by orthology. The organism may not use every step.

## Reaction sequence 1
Step 1: Pyruvate => (S)-2-Acetolactate. (S)-2-Acetolactate + CO2 <=> 2 Pyruvate (R00226, EC 2.2.1.6). Catalysed by acetolactate synthase I/II/III large subunit: ilvB (CD241_1008); acetolactate synthase I/III small subunit: ilvN (CD241_1009).
Step 2: (S)-2-Acetolactate <=> 3-Hydroxy-3-methyl-2-oxobutanoic acid (R05071, EC 1.1.1.86). Catalysed by ketol-acid reductoisomerase: ilvC (CD241_1010).
Step 3: 3-Hydroxy-3-methyl-2-oxobutanoic acid => (R)-2,3-Dihydroxy-3-methylbutanoate. (R)-2,3-Dihydroxy-3-methylbutanoate + NADP+ <=> 3-Hydroxy-3-methyl-2-oxobutanoic acid + NADPH + H+ (R04440, EC 1.1.1.86). Catalysed by ketol-acid reductoisomerase: ilvC.
- Alternative to steps 2-3: (S)-2-Acetolactate => (R)-2,3-Dihydroxy-3-methylbutanoate. (R)-2,3-Dihydroxy-3-methylbutanoate + NADP+ <=> (S)-2-Acetolactate + NADPH + H+ (R04439, EC 1.1.1.86). Catalysed by ketol-acid reductoisomerase: ilvC.
Step 4: (R)-2,3-Dihydroxy-3-methylbutanoate => 3-Methyl-2-oxobutanoic acid. (R)-2,3-Dihydroxy-3-methylbutanoate <=> 3-Methyl-2-oxobutanoic acid + H2O (R04441, EC 4.2.1.9). Catalysed by dihydroxy-acid dehydratase: ilvD (CD241_1006).
Step 5: 3-Methyl-2-oxobutanoic acid <=> L-Valine. L-Valine + 2-Oxoglutarate <=> 3-Methyl-2-oxobutanoic acid + L-Glutamate (R01214, EC 2.6.1.42). Catalysed by branched-chain amino acid aminotransferase: ilvE (CD241_1571).
Step 6: New starting compound: 2-Oxobutanoate => (S)-2-Aceto-2-hydroxybutanoate. Pyruvate + 2-Oxobutanoate <=> (S)-2-Aceto-2-hydroxybutanoate + CO2 (R08648, EC 2.2.1.6). Catalysed by acetolactate synthase I/II/III large subunit: ilvB; acetolactate synthase I/III small subunit: ilvN.
Step 7: (S)-2-Aceto-2-hydroxybutanoate <=> (R)-3-Hydroxy-3-methyl-2-oxopentanoate (R05069, EC 1.1.1.86). Catalysed by ketol-acid reductoisomerase: ilvC.
Step 8: (R)-3-Hydroxy-3-methyl-2-oxopentanoate => (R)-2,3-Dihydroxy-3-methylpentanoate. (R)-2,3-Dihydroxy-3-methylpentanoate + NADP+ <=> (R)-3-Hydroxy-3-methyl-2-oxopentanoate + NADPH + H+ (R05068, EC 1.1.1.86). Catalysed by ketol-acid reductoisomerase: ilvC.
Step 9: (R)-2,3-Dihydroxy-3-methylpentanoate => (S)-3-Methyl-2-oxopentanoic acid. (R)-2,3-Dihydroxy-3-methylpentanoate <=> (S)-3-Methyl-2-oxopentanoic acid + H2O (R05070, EC 4.2.1.9). Catalysed by dihydroxy-acid dehydratase: ilvD.
Step 10: (S)-3-Methyl-2-oxopentanoic acid <=> L-Isoleucine. L-Isoleucine + 2-Oxoglutarate <=> (S)-3-Methyl-2-oxopentanoic acid + L-Glutamate (R02199, EC 2.6.1.42). Catalysed by branched-chain amino acid aminotransferase: ilvE.

## Reaction sequence 2
Step 1: L-Aspartate => 4-Phospho-L-aspartate. ATP + L-Aspartate <=> ADP + 4-Phospho-L-aspartate (R00480, EC 2.7.2.4). Catalysed by aspartate kinase: lysC (CD241_0230).
Step 2: 4-Phospho-L-aspartate => L-Aspartate 4-semialdehyde. L-Aspartate 4-semialdehyde + Orthophosphate + NADP+ <=> 4-Phospho-L-aspartate + NADPH + H+ (R02291, EC 1.2.1.11). Catalysed by aspartate-semialdehyde dehydrogenase: CD241_0232.
Step 3: L-Aspartate 4-semialdehyde => (2S,4S)-4-Hydroxy-2,3,4,5-tetrahydrodipicolinate. L-Aspartate 4-semialdehyde + Pyruvate <=> (2S,4S)-4-Hydroxy-2,3,4,5-tetrahydrodipicolinate + H2O (R10147, EC 4.3.3.7). Catalysed by 4-hydroxy-tetrahydrodipicolinate synthase: CD241_0449, dapA1 (CD241_1410).
Step 4: (2S,4S)-4-Hydroxy-2,3,4,5-tetrahydrodipicolinate => 2,3,4,5-Tetrahydrodipicolinate. 2,3,4,5-Tetrahydrodipicolinate + NAD+ + H2O <=> (2S,4S)-4-Hydroxy-2,3,4,5-tetrahydrodipicolinate + NADH + H+ (R04198, EC 1.17.1.8). Catalysed by 4-hydroxy-tetrahydrodipicolinate reductase: dapB (CD241_1412). Alternatively: 2,3,4,5-Tetrahydrodipicolinate + NADP+ + H2O <=> (2S,4S)-4-Hydroxy-2,3,4,5-tetrahydrodipicolinate + NADPH + H+ (R04199, EC 1.17.1.8). Catalysed by 4-hydroxy-tetrahydrodipicolinate reductase: dapB.
Step 5: 2,3,4,5-Tetrahydrodipicolinate => N-Succinyl-2-L-amino-6-oxoheptanedioate. Succinyl-CoA + 2,3,4,5-Tetrahydrodipicolinate + H2O <=> CoA + N-Succinyl-2-L-amino-6-oxoheptanedioate (R04365, EC 2.3.1.117). Catalysed by 2,3,4,5-tetrahydropyridine-2,6-dicarboxylate N-succinyltransferase: dapD (CD241_0887), CD241_0889.
Step 6: N-Succinyl-2-L-amino-6-oxoheptanedioate => N-Succinyl-LL-2,6-diaminoheptanedioate. N-Succinyl-LL-2,6-diaminoheptanedioate + 2-Oxoglutarate <=> N-Succinyl-2-L-amino-6-oxoheptanedioate + L-Glutamate (R04475, EC 2.6.1.17). Catalysed by acetylornithine/N-succinyldiaminopimelate aminotransferase: argD (CD241_1101).
Step 7: N-Succinyl-LL-2,6-diaminoheptanedioate => LL-2,6-Diaminoheptanedioate. N-Succinyl-LL-2,6-diaminoheptanedioate + H2O <=> Succinate + LL-2,6-Diaminoheptanedioate (R02734, EC 3.5.1.18). Catalysed by succinyl-diaminopimelate desuccinylase: dapE (CD241_0890).
Step 8: LL-2,6-Diaminoheptanedioate <=> meso-2,6-Diaminoheptanedioate (R02735, EC 5.1.1.7). Catalysed by diaminopimelate epimerase: dapF (CD241_1388).
Step 9: meso-2,6-Diaminoheptanedioate => L-Lysine. meso-2,6-Diaminoheptanedioate <=> L-Lysine + CO2 (R00451, EC 4.1.1.20). Catalysed by diaminopimelate decarboxylase: lysA (CD241_0944).

## Reaction sequence 3
Step 1: 5-Phospho-alpha-D-ribose 1-diphosphate => 1-(5-Phospho-D-ribosyl)-ATP. 1-(5-Phospho-D-ribosyl)-ATP + Diphosphate <=> ATP + 5-Phospho-alpha-D-ribose 1-diphosphate (R01071, EC 2.4.2.17). Catalysed by ATP phosphoribosyltransferase: hisG (CD241_1186).
Step 2: 1-(5-Phospho-D-ribosyl)-ATP => Phosphoribosyl-AMP. 1-(5-Phospho-D-ribosyl)-ATP + H2O <=> Phosphoribosyl-AMP + Diphosphate (R04035, EC 3.6.1.31). Catalysed by phosphoribosyl-ATP pyrophosphohydrolase: hisE (CD241_1187).
Step 3: Phosphoribosyl-AMP => 5-(5-Phospho-D-ribosylaminoformimino)-1-(5-phosphoribosyl)-imidazole-4-carboxamide. Phosphoribosyl-AMP + H2O <=> 5-(5-Phospho-D-ribosylaminoformimino)-1-(5-phosphoribosyl)-imidazole-4-carboxamide (R04037, EC 3.5.4.19). Catalysed by phosphoribosyl-AMP cyclohydrolase: hisI (CD241_1495).
Step 4: 5-(5-Phospho-D-ribosylaminoformimino)-1-(5-phosphoribosyl)-imidazole-4-carboxamide <=> N-(5'-Phospho-D-1'-ribulosylformimino)-5-amino-1-(5''-phospho-D-ribosyl)-4-imidazolecarboxamide (R04640, EC 5.3.1.16). Catalysed by phosphoribosyl isomerase A: hisA (CD241_1498).
Step 5: N-(5'-Phospho-D-1'-ribulosylformimino)-5-amino-1-(5''-phospho-D-ribosyl)-4-imidazolecarboxamide => D-erythro-1-(Imidazol-4-yl)glycerol 3-phosphate. N-(5'-Phospho-D-1'-ribulosylformimino)-5-amino-1-(5''-phospho-D-ribosyl)-4-imidazolecarboxamide + L-Glutamine <=> D-erythro-1-(Imidazol-4-yl)glycerol 3-phosphate + 1-(5'-Phosphoribosyl)-5-amino-4-imidazolecarboxamide + L-Glutamate (R04558, EC 4.3.2.10). Catalysed by imidazole glycerol-phosphate synthase subunit HisF: hisF (CD241_1496); imidazole glycerol-phosphate synthase subunit HisH: hisH (CD241_1499).
Step 6: D-erythro-1-(Imidazol-4-yl)glycerol 3-phosphate => 3-(Imidazol-4-yl)-2-oxopropyl phosphate. D-erythro-1-(Imidazol-4-yl)glycerol 3-phosphate <=> 3-(Imidazol-4-yl)-2-oxopropyl phosphate + H2O (R03457, EC 4.2.1.19). Catalysed by imidazoleglycerol-phosphate dehydratase: hisB (CD241_1502).
Step 7: 3-(Imidazol-4-yl)-2-oxopropyl phosphate => L-Histidinol phosphate. L-Histidinol phosphate + 2-Oxoglutarate <=> 3-(Imidazol-4-yl)-2-oxopropyl phosphate + L-Glutamate (R03243, EC 2.6.1.9). Catalysed by histidinol-phosphate aminotransferase: CD241_0176, hisC (CD241_1503), CD241_1614.
Step 8: L-Histidinol phosphate => L-Histidinol. L-Histidinol phosphate + H2O <=> L-Histidinol + Orthophosphate (R03013, EC 3.1.3.15). Catalysed by histidinol-phosphatase: hisN (CD241_0679).
Step 9: L-Histidinol => L-Histidinal. L-Histidinol + NAD+ <=> L-Histidinal + NADH + H+ (R03012, EC 1.1.1.23). Catalysed by histidinol dehydrogenase: hisD (CD241_1504).
Step 10: L-Histidinal => L-Histidine. L-Histidinal + H2O + NAD+ <=> L-Histidine + NADH + H+ (R01163, EC 1.1.1.23). Catalysed by histidinol dehydrogenase: hisD.

## Reaction sequence 4
Step 1: Phosphoenolpyruvate + D-Erythrose 4-phosphate => 2-Dehydro-3-deoxy-D-arabino-heptonate 7-phosphate. Phosphoenolpyruvate + D-Erythrose 4-phosphate + H2O <=> 2-Dehydro-3-deoxy-D-arabino-heptonate 7-phosphate + Orthophosphate (R01826, EC 2.5.1.54). Catalysed by 3-deoxy-7-phosphoheptulonate synthase: aroG (CD241_1552).
Step 2: 2-Dehydro-3-deoxy-D-arabino-heptonate 7-phosphate => 3-Dehydroquinate. 2-Dehydro-3-deoxy-D-arabino-heptonate 7-phosphate <=> 3-Dehydroquinate + Orthophosphate (R03083, EC 4.2.3.4). Catalysed by 3-dehydroquinate synthase: aroB (CD241_1271).
Step 3: 3-Dehydroquinate => 3-Dehydroshikimate. 3-Dehydroquinate <=> 3-Dehydroshikimate + H2O (R03084, EC 4.2.1.10). Catalysed by 3-dehydroquinate dehydratase II: aroD (CD241_1270).
Step 4: 3-Dehydroshikimate => Shikimate. Shikimate + NADP+ <=> 3-Dehydroshikimate + NADPH + H+ (R02413, EC 1.1.1.25). Catalysed by shikimate dehydrogenase: CD241_0915.
Step 5: Shikimate => Shikimate 3-phosphate. ATP + Shikimate <=> ADP + Shikimate 3-phosphate (R02412, EC 2.7.1.71). Catalysed by shikimate kinase: aroK (CD241_1272).
Step 6: Shikimate 3-phosphate => 5-O-(1-Carboxyvinyl)-3-phosphoshikimate. Phosphoenolpyruvate + Shikimate 3-phosphate <=> Orthophosphate + 5-O-(1-Carboxyvinyl)-3-phosphoshikimate (R03460, EC 2.5.1.19). Catalysed by 3-phosphoshikimate 1-carboxyvinyltransferase: aroA (CD241_0644).
Step 7: 5-O-(1-Carboxyvinyl)-3-phosphoshikimate => Chorismate. 5-O-(1-Carboxyvinyl)-3-phosphoshikimate <=> Chorismate + Orthophosphate (R01714, EC 4.2.3.5). Catalysed by chorismate synthase: aroC (CD241_1273).

## Reaction sequence 5
Step 1: Chorismate => Anthranilate. Chorismate + Ammonia <=> Anthranilate + Pyruvate + H2O (R00985, EC 4.1.3.27). Catalysed by anthranilate synthase component I: trpE (CD241_2232); anthranilate synthase component II: trpG (CD241_2233). Alternatively: Chorismate + L-Glutamine <=> Anthranilate + Pyruvate + L-Glutamate (R00986, EC 4.1.3.27). Catalysed by anthranilate synthase component I: trpE; anthranilate synthase component II: trpG.
Step 2: Anthranilate => N-(5-Phospho-D-ribosyl)anthranilate. N-(5-Phospho-D-ribosyl)anthranilate + Diphosphate <=> Anthranilate + 5-Phospho-alpha-D-ribose 1-diphosphate (R01073, EC 2.4.2.18). Catalysed by anthranilate phosphoribosyltransferase: trpD (CD241_2234).
Step 3: N-(5-Phospho-D-ribosyl)anthranilate <=> 1-(2-Carboxyphenylamino)-1-deoxy-D-ribulose 5-phosphate (R03509, EC 5.3.1.24). Catalysed by indole-3-glycerol phosphate synthase / phosphoribosylanthranilate isomerase: trpC1 (CD241_2235); phosphoribosyl isomerase A: hisA.
Step 4: 1-(2-Carboxyphenylamino)-1-deoxy-D-ribulose 5-phosphate => Indoleglycerol phosphate. 1-(2-Carboxyphenylamino)-1-deoxy-D-ribulose 5-phosphate <=> Indoleglycerol phosphate + CO2 + H2O (R03508, EC 4.1.1.48). Catalysed by indole-3-glycerol phosphate synthase: trpC2 (CD241_1493); indole-3-glycerol phosphate synthase / phosphoribosylanthranilate isomerase: trpC1.
Step 5: Indoleglycerol phosphate => L-Tryptophan. L-Serine + Indoleglycerol phosphate <=> L-Tryptophan + D-Glyceraldehyde 3-phosphate + H2O (R02722, EC 4.2.1.20). Catalysed by tryptophan synthase alpha chain: trpA (CD241_2240); tryptophan synthase beta chain: trpB1 (CD241_2231), trpB2 (CD241_2239).

## Reaction sequence 6
Step 1: Glycerone phosphate <=> D-Glyceraldehyde 3-phosphate. D-Glyceraldehyde 3-phosphate <=> Glycerone phosphate (R01015, EC 5.3.1.1). Catalysed by triosephosphate isomerase (TIM): tpi (CD241_1238).
Step 2: D-Glyceraldehyde 3-phosphate <=> 3-Phospho-D-glyceroyl phosphate. D-Glyceraldehyde 3-phosphate + Orthophosphate + NAD+ <=> 3-Phospho-D-glyceroyl phosphate + NADH + H+ (R01061, EC 1.2.1.12). Catalysed by glyceraldehyde 3-phosphate dehydrogenase (phosphorylating): gapB (CD241_0801), gapA (CD241_1240).
Step 3: 3-Phospho-D-glyceroyl phosphate <=> 3-Phospho-D-glycerate. ATP + 3-Phospho-D-glycerate <=> ADP + 3-Phospho-D-glyceroyl phosphate (R01512, EC 2.7.2.3). Catalysed by phosphoglycerate kinase: pgk (CD241_1239).
Step 4: 3-Phospho-D-glycerate <=> 2-Phospho-D-glycerate. 2-Phospho-D-glycerate <=> 3-Phospho-D-glycerate (R01518, EC 5.4.2.11). Catalysed by 2,3-bisphosphoglycerate-dependent phosphoglycerate mutase: gpmA (CD241_0327).
Step 5: 2-Phospho-D-glycerate <=> Phosphoenolpyruvate. 2-Phospho-D-glycerate <=> Phosphoenolpyruvate + H2O (R00658, EC 4.2.1.11). Catalysed by enolase 1/2/3: eno (CD241_0824).
Step 6: Phosphoenolpyruvate => Pyruvate. ATP + Pyruvate <=> ADP + Phosphoenolpyruvate (R00200, EC 2.7.1.40). Catalysed by pyruvate kinase: pyk (CD241_1491).

## Reaction sequence 7
Step 1: L-Aspartate => 4-Phospho-L-aspartate. Reaction R00480 (lysC), as in step 1 of reaction sequence 2.
Step 2: 4-Phospho-L-aspartate => L-Aspartate 4-semialdehyde. Reaction R02291 (CD241_0232), as in step 2 of reaction sequence 2.
Step 3: L-Aspartate 4-semialdehyde => L-Homoserine. L-Homoserine + NAD+ <=> L-Aspartate 4-semialdehyde + NADH + H+ (R01773, EC 1.1.1.3). Catalysed by homoserine dehydrogenase: hom (CD241_0945). Alternatively: L-Homoserine + NADP+ <=> L-Aspartate 4-semialdehyde + NADPH + H+ (R01775, EC 1.1.1.3). Catalysed by homoserine dehydrogenase: hom.
Step 4: L-Homoserine => O-Phospho-L-homoserine. ATP + L-Homoserine <=> ADP + O-Phospho-L-homoserine (R01771, EC 2.7.1.39). Catalysed by homoserine kinase: thrB (CD241_0946).
Step 5: O-Phospho-L-homoserine => L-Threonine. O-Phospho-L-homoserine + H2O <=> L-Threonine + Orthophosphate (R01466, EC 4.2.3.1). Catalysed by threonine synthase: thrC (CD241_1600).

## Reaction sequence 8
Step 1: L-Glutamate => N-Acetyl-L-glutamate. Acetyl-CoA + L-Glutamate <=> CoA + N-Acetyl-L-glutamate (R00259, EC 2.3.1.1). Catalysed by glutamate N-acetyltransferase / amino-acid N-acetyltransferase: argJ (CD241_1099); N-acetylglutamate synthase: CD241_1941.
Step 2: N-Acetyl-L-glutamate => N-Acetyl-L-glutamate 5-phosphate. ATP + N-Acetyl-L-glutamate <=> ADP + N-Acetyl-L-glutamate 5-phosphate (R02649, EC 2.7.2.8). Catalysed by acetylglutamate kinase: argB (CD241_1100).
Step 3: N-Acetyl-L-glutamate 5-phosphate => N-Acetyl-L-glutamate 5-semialdehyde. N-Acetyl-L-glutamate 5-semialdehyde + Orthophosphate + NADP+ <=> N-Acetyl-L-glutamate 5-phosphate + NADPH + H+ (R03443, EC 1.2.1.38). Catalysed by N-acetyl-gamma-glutamyl-phosphate reductase: argC (CD241_1098).
Step 4: N-Acetyl-L-glutamate 5-semialdehyde => N-Acetylornithine. N-Acetylornithine + 2-Oxoglutarate <=> N-Acetyl-L-glutamate 5-semialdehyde + L-Glutamate (R02283, EC 2.6.1.11). Catalysed by acetylornithine/N-succinyldiaminopimelate aminotransferase: argD.
Step 5: N-Acetylornithine => L-Ornithine. N-Acetylornithine + L-Glutamate <=> L-Ornithine + N-Acetyl-L-glutamate (R02282, EC 2.3.1.35). Catalysed by glutamate N-acetyltransferase / amino-acid N-acetyltransferase: argJ.

## Reaction sequence 9
Step 1: D-Fructose 6-phosphate + D-Glyceraldehyde 3-phosphate <=> D-Erythrose 4-phosphate + D-Xylulose 5-phosphate (R01067, EC 2.2.1.1). Catalysed by transketolase: tkt (CD241_1232).
Step 2: D-Erythrose 4-phosphate + D-Fructose 6-phosphate <=> Sedoheptulose 7-phosphate + D-Glyceraldehyde 3-phosphate. Sedoheptulose 7-phosphate + D-Glyceraldehyde 3-phosphate <=> D-Erythrose 4-phosphate + D-Fructose 6-phosphate (R08575, EC 2.2.1.2). Catalysed by transaldolase: tal (CD241_1233).
Step 3: Sedoheptulose 7-phosphate + D-Glyceraldehyde 3-phosphate <=> D-Ribose 5-phosphate + D-Xylulose 5-phosphate (R01641, EC 2.2.1.1). Catalysed by transketolase: tkt.
Step 4: D-Xylulose 5-phosphate <=> D-Ribulose 5-phosphate. D-Ribulose 5-phosphate <=> D-Xylulose 5-phosphate (R01529, EC 5.1.3.1). Catalysed by ribulose-phosphate 3-epimerase: rpe (CD241_1250).
Step 5: D-Ribulose 5-phosphate <=> D-Ribose 5-phosphate. D-Ribose 5-phosphate <=> D-Ribulose 5-phosphate (R01056, EC 5.3.1.6). Catalysed by ribose 5-phosphate isomerase B: rpi (CD241_1728).

## Reaction sequence 10
Step 1: 3-Phospho-D-glycerate <=> 3-Phosphonooxypyruvate. 3-Phospho-D-glycerate + NAD+ <=> 3-Phosphonooxypyruvate + NADH + H+ (R01513, EC 1.1.1.95). Catalysed by D-3-phosphoglycerate dehydrogenase / 2-oxoglutarate reductase: serA (CD241_1014).
Step 2: 3-Phosphonooxypyruvate <=> O-Phospho-L-serine. O-Phospho-L-serine + 2-Oxoglutarate <=> 3-Phosphonooxypyruvate + L-Glutamate (R04173, EC 2.6.1.52). Catalysed by phosphoserine aminotransferase: serC (CD241_0711).
Step 3: O-Phospho-L-serine => L-Serine. O-Phospho-L-serine + H2O <=> L-Serine + Orthophosphate (R00582, EC 3.1.3.3). Catalysed by phosphoserine phosphatase: serB (CD241_1769).

## Reaction sequence 11
Step 1: Oxaloacetate + Acetyl-CoA => Citrate. Citrate + CoA <=> Acetyl-CoA + H2O + Oxaloacetate (R00351, EC 2.3.3.1). Catalysed by citrate synthase: gltA (CD241_0712).
Step 2: Citrate => Isocitrate. Citrate <=> cis-Aconitate + H2O (R01325, EC 4.2.1.3). Catalysed by aconitate hydratase: acn (CD241_1214). Then: Isocitrate <=> cis-Aconitate + H2O (R01900, EC 4.2.1.3). Catalysed by aconitate hydratase: acn. Alternatively: Citrate <=> Isocitrate (R01324, EC 4.2.1.3). Catalysed by aconitate hydratase: acn.
Step 3: Isocitrate => 2-Oxoglutarate. Isocitrate + NADP+ <=> Oxalosuccinate + NADPH + H+ (R01899, EC 1.1.1.42). Catalysed by isocitrate dehydrogenase: icd (CD241_0570). Then: Oxalosuccinate <=> 2-Oxoglutarate + CO2 (R00268, EC 1.1.1.42). Catalysed by isocitrate dehydrogenase: icd. Alternatively: Isocitrate + NADP+ <=> 2-Oxoglutarate + CO2 + NADPH + H+ (R00267, EC 1.1.1.42). Catalysed by isocitrate dehydrogenase: icd.

## Reaction sequence 12
Step 1: L-Glutamate => L-Glutamyl 5-phosphate. ATP + L-Glutamate <=> ADP + L-Glutamyl 5-phosphate (R00239, EC 2.7.2.11). Catalysed by glutamate 5-kinase: proB (CD241_1709).
Step 2: L-Glutamyl 5-phosphate => L-Glutamate 5-semialdehyde. L-Glutamate 5-semialdehyde + Orthophosphate + NADP+ <=> L-Glutamyl 5-phosphate + NADPH + H+ (R03313, EC 1.2.1.41). Catalysed by glutamate-5-semialdehyde dehydrogenase: proA (CD241_1708).
Step 3: L-Glutamate 5-semialdehyde => (S)-1-Pyrroline-5-carboxylate. L-Glutamate 5-semialdehyde <=> (S)-1-Pyrroline-5-carboxylate + H2O (R03314). Non-enzymatic.
Step 4: (S)-1-Pyrroline-5-carboxylate => L-Proline. L-Proline + NADP+ <=> (S)-1-Pyrroline-5-carboxylate + NADPH + H+ (R01251, EC 1.5.1.2). Catalysed by pyrroline-5-carboxylate reductase: proC (CD241_0333).

## Reaction sequence 13
Step 1: Carbamoyl phosphate + L-Ornithine => L-Citrulline. Carbamoyl phosphate + L-Ornithine <=> Orthophosphate + L-Citrulline (R01398, EC 2.1.3.3). Catalysed by ornithine carbamoyltransferase: argF (CD241_1102).
Step 2: L-Citrulline + L-Aspartate => N-(L-Arginino)succinate. ATP + L-Citrulline + L-Aspartate <=> AMP + Diphosphate + N-(L-Arginino)succinate (R01954, EC 6.3.4.5). Catalysed by argininosuccinate synthase: argG (CD241_1104).
Step 3: N-(L-Arginino)succinate => L-Arginine + Fumarate. N-(L-Arginino)succinate <=> Fumarate + L-Arginine (R01086, EC 4.3.2.1). Catalysed by argininosuccinate lyase: argH (CD241_1105).

## Reaction sequence 14
Step 1: L-Serine => O-Acetyl-L-serine. L-Serine + Acetyl-CoA <=> O-Acetyl-L-serine + CoA (R00586, EC 2.3.1.30). Catalysed by serine O-acetyltransferase: cysE (CD241_1799).
Step 2: O-Acetyl-L-serine + Hydrogen sulfide => L-Cysteine. O-Acetyl-L-serine + Hydrogen sulfide <=> L-Cysteine + Acetate (R00897, EC 2.5.1.47). Catalysed by cysteine synthase: cysK (CD241_1798).

## Reaction sequence 15 (genes listed for only part of it)
Step 1: L-Aspartate => 4-Phospho-L-aspartate. Reaction R00480 (lysC), as in step 1 of reaction sequence 2.
Step 2: 4-Phospho-L-aspartate => L-Aspartate 4-semialdehyde. Reaction R02291 (CD241_0232), as in step 2 of reaction sequence 2.
Step 3: L-Aspartate 4-semialdehyde => L-Homoserine. Reaction R01773 (hom), as in step 3 of reaction sequence 7. Alternatively: Reaction R01775 (hom), as in step 3 of reaction sequence 7.
Step 4: L-Homoserine => O-Succinyl-L-homoserine. Succinyl-CoA + L-Homoserine <=> CoA + O-Succinyl-L-homoserine (R01777, EC 2.3.1.46). Catalysed by homoserine O-acetyltransferase/O-succinyltransferase: metX (CD241_0562).
Step 5: O-Succinyl-L-homoserine => L-Cystathionine. Reaction R03260. No gene is listed for this step.
Step 6: From the product of step 3: L-Homoserine => O-Phospho-L-homoserine. Reaction R01771 (thrB), as in step 4 of reaction sequence 7.
Step 7: O-Phospho-L-homoserine => L-Cystathionine. Reaction R13363. No gene is listed for this step.
Step 8: L-Cystathionine => L-Homocysteine. L-Cystathionine + H2O <=> L-Homocysteine + Ammonia + Pyruvate (R01286, EC 4.4.1.13). Catalysed by cysteine-S-conjugate beta-lyase: aecD (CD241_1669).
Step 9: L-Homocysteine => L-Methionine. 5-Methyltetrahydrofolate + L-Homocysteine <=> Tetrahydrofolate + L-Methionine (R00946, EC 2.1.1.13). Catalysed by 5-methyltetrahydrofolate--homocysteine methyltransferase: metH (CD241_1189).

## Reaction sequence 16
Step 1: Chorismate <=> Prephenate (R01715, EC 5.4.99.5). Catalysed by chorismate mutase: CD241_0748.
Step 2: Prephenate => Phenylpyruvate. Prephenate <=> Phenylpyruvate + H2O + CO2 (R01373, EC 4.2.1.51). Catalysed by prephenate dehydratase: pheA (CD241_2136).
Step 3: Phenylpyruvate => L-Phenylalanine. L-Phenylalanine + 2-Oxoglutarate <=> Phenylpyruvate + L-Glutamate (R00694, EC 2.6.1.1, 2.6.1.9). Catalysed by aspartate aminotransferase: CD241_0696; histidinol-phosphate aminotransferase: CD241_0176, hisC, CD241_1614.

## Reaction sequence 17
Step 1: Chorismate => Prephenate. Reaction R01715 (CD241_0748), as in step 1 of reaction sequence 16.
Step 2: Prephenate => 3-(4-Hydroxyphenyl)pyruvate. Prephenate + NAD+ <=> 3-(4-Hydroxyphenyl)pyruvate + CO2 + NADH + H+ (R01728, EC 1.3.1.12). Catalysed by prephenate dehydrogenase: CD241_0198.
Step 3: 3-(4-Hydroxyphenyl)pyruvate => L-Tyrosine. L-Tyrosine + 2-Oxoglutarate <=> 3-(4-Hydroxyphenyl)pyruvate + L-Glutamate (R00734, EC 2.6.1.1, 2.6.1.9). Catalysed by aspartate aminotransferase: CD241_0696; histidinol-phosphate aminotransferase: CD241_0176, hisC, CD241_1614.

## Reaction sequence 18 (genes listed for only part of it)
Step 1: Pyruvate => (R)-2-Methylmalate. Reaction R07399. No gene is listed for this step.
Step 2: (R)-2-Methylmalate => 2-Methylmaleate. (R)-2-Methylmalate <=> 2-Methylmaleate + H2O (R03896, EC 4.2.1.35). Catalysed by 3-isopropylmalate/(R)-2-methylmalate dehydratase large subunit: leuC (CD241_1038); 3-isopropylmalate/(R)-2-methylmalate dehydratase small subunit: leuD (CD241_1039).
Step 3: 2-Methylmaleate => D-erythro-3-Methylmalate. 2-Methylmaleate + H2O <=> D-erythro-3-Methylmalate (R03898, EC 4.2.1.35). Catalysed by 3-isopropylmalate/(R)-2-methylmalate dehydratase large subunit: leuC; 3-isopropylmalate/(R)-2-methylmalate dehydratase small subunit: leuD.
Step 4: D-erythro-3-Methylmalate => 2-Oxobutanoate. 2-Oxobutanoate + CO2 + NADH + H+ <=> D-erythro-3-Methylmalate + NAD+ (R00994, EC 1.1.1.85). Catalysed by 3-isopropylmalate dehydrogenase: leuB (CD241_1015).

## Reaction sequence 19 (genes listed for only part of it)
Step 1: D-Ribulose 5-phosphate + Formaldehyde <=> D-arabino-Hex-3-ulose 6-phosphate. Reaction R05338. No gene is listed for this step.
Step 2: D-arabino-Hex-3-ulose 6-phosphate <=> D-Fructose 6-phosphate. Reaction R05339. No gene is listed for this step.
Step 3: D-Fructose 6-phosphate <=> D-Fructose 1,6-bisphosphate. ATP + D-Fructose 6-phosphate <=> ADP + D-Fructose 1,6-bisphosphate (R00756, EC 2.7.1.11). Catalysed by ATP-dependent phosphofructokinase / diphosphate-dependent phosphofructokinase: pfkA (CD241_0998).
Step 4: D-Fructose 1,6-bisphosphate <=> D-Glyceraldehyde 3-phosphate. D-Fructose 1,6-bisphosphate <=> Glycerone phosphate + D-Glyceraldehyde 3-phosphate (R01068, EC 4.1.2.13). Catalysed by fructose-bisphosphate aldolase, class II: fda (CD241_1985).

## Further reactions
- L-Threonine => 2-Oxobutanoate. L-Threonine <=> 2-Oxobutanoate + Ammonia (R00996, EC 4.3.1.19). Catalysed by threonine dehydratase: ilvA (CD241_1516).
- L-Methionine => S-Adenosyl-L-methionine. Orthophosphate + Diphosphate + S-Adenosyl-L-methionine <=> ATP + L-Methionine + H2O (R00177, EC 2.5.1.6). Catalysed by S-adenosylmethionine synthetase: metK (CD241_1255).
- S-Adenosyl-L-homocysteine => S-Ribosyl-L-homocysteine. S-Adenosyl-L-homocysteine + H2O <=> S-Ribosyl-L-homocysteine + Adenine (R00194, EC 3.2.2.9). Catalysed by adenosylhomocysteine nucleosidase: CD241_2032.
- L-Arogenate => L-Phenylalanine. L-Arogenate <=> L-Phenylalanine + H2O + CO2 (R00691, EC 4.2.1.51). Catalysed by prephenate dehydratase: pheA.
- D-Ribose 5-phosphate => 5-Phospho-alpha-D-ribose 1-diphosphate. ATP + D-Ribose 5-phosphate <=> AMP + 5-Phospho-alpha-D-ribose 1-diphosphate (R01049, EC 2.7.6.1). Catalysed by ribose-phosphate pyrophosphokinase: prsA (CD241_0810).
- Pyruvate => Oxaloacetate. ATP + Pyruvate + HCO3- <=> ADP + Orthophosphate + Oxaloacetate (R00344, EC 6.4.1.1). Catalysed by pyruvate carboxylase: pyc (CD241_0586).
- 3-Methyl-2-oxobutanoic acid => alpha-Isopropylmalate. alpha-Isopropylmalate + CoA <=> Acetyl-CoA + 3-Methyl-2-oxobutanoic acid + H2O (R01213, EC 2.3.3.13). Catalysed by 2-isopropylmalate synthase: leuA (CD241_0220).
- alpha-Isopropylmalate => (2R,3S)-3-Isopropylmalate. (2R,3S)-3-Isopropylmalate <=> alpha-Isopropylmalate (R10170, EC 4.2.1.33). Catalysed by 3-isopropylmalate/(R)-2-methylmalate dehydratase large subunit: leuC; 3-isopropylmalate/(R)-2-methylmalate dehydratase small subunit: leuD.
- (2R,3S)-3-Isopropylmalate => 4-Methyl-2-oxopentanoate. (2R,3S)-3-Isopropylmalate + NAD+ <=> 4-Methyl-2-oxopentanoate + CO2 + NADH + H+ (R10052, EC 1.1.1.85). Catalysed by 3-isopropylmalate dehydrogenase: leuB.
- L-Aspartate <=> Oxaloacetate. L-Aspartate + 2-Oxoglutarate <=> Oxaloacetate + L-Glutamate (R00355, EC 2.6.1.1). Catalysed by aspartate aminotransferase: CD241_0696.
- L-Aspartate => L-Asparagine. ATP + L-Aspartate + L-Glutamine + H2O <=> AMP + Diphosphate + L-Asparagine + L-Glutamate (R00578, EC 6.3.5.4). Catalysed by asparagine synthase (glutamine-hydrolysing): ltsA (CD241_1565).
- L-Glutamate => L-Glutamine. ATP + L-Glutamate + Ammonia <=> ADP + Orthophosphate + L-Glutamine (R00253, EC 6.3.1.2). Catalysed by glutamine synthetase: glnA1 (CD241_1579), glnA2 (CD241_1605).
- Glycine <=> L-Serine. 5,10-Methylenetetrahydrofolate + Glycine + H2O <=> Tetrahydrofolate + L-Serine (R00945, EC 2.1.2.1). Catalysed by glycine hydroxymethyltransferase: glyA (CD241_0838).
- L-Serine => Pyruvate. L-Serine <=> Pyruvate + Ammonia (R00220, EC 4.3.1.17, 4.3.1.19). Catalysed by L-serine dehydratase: sdaA (CD241_0430); threonine dehydratase: ilvA.
- 2-Oxoglutarate <=> L-Glutamate. L-Alanine + 2-Oxoglutarate <=> Pyruvate + L-Glutamate (R00258, EC 2.6.1.2). Catalysed by alanine-synthesizing transaminase: alaT (CD241_2037).
- (S)-1-Pyrroline-5-carboxylate => L-Proline. L-Proline + NAD+ <=> (S)-1-Pyrroline-5-carboxylate + NADH + H+ (R01248, EC 1.5.1.2). Catalysed by pyrroline-5-carboxylate reductase: proC.
- O-Phospho-L-serine => L-Cysteine. O-Phospho-L-serine + Hydrogen sulfide <=> L-Cysteine + Orthophosphate (R07274, EC 2.5.1.47). Catalysed by cysteine synthase: cysK.
- L-Histidinol => L-Histidine. L-Histidinol + 2 NAD+ + H2O <=> L-Histidine + 2 NADH + 2 H+ (R01158, EC 1.1.1.23). Catalysed by histidinol dehydrogenase: hisD.
- L-Leucine <=> 4-Methyl-2-oxopentanoate. L-Leucine + 2-Oxoglutarate <=> 4-Methyl-2-oxopentanoate + L-Glutamate (R01090, EC 2.6.1.42). Catalysed by branched-chain amino acid aminotransferase: ilvE.

This pathway is Biosynthesis of amino acids - Corynebacterium diphtheriae 241.
KEGG pathway cdp01230
Class: Pathway map

This map presents a modular architecture of the biosynthesis pathways of twenty amino acids, which may be viewed as consisting of the core part and its extensions. The core part is the KEGG module for conversion of three-carbon compounds from glyceraldehyde-3P to pyruvate, together with the pathways around serine and glycine. This KEGG module is the most conserved one in the KEGG MODULE database and is found in almost all the completely sequenced genomes. The extensions are the pathways containing the reaction modules RM001, RM033, RM032, and RM002 for biosynthesis of branched-chain amino acids (left) and basic amino acids (bottom), and the pathways for biosynthesis of histidine and aromatic amino acids (top right). It is interesting to note that the so-called essential amino acids that cannot be synthesized in human and other organisms generally appear in these extensions. Furthermore, the bottom extension of basic amino acids appears to be most divergent containing multiple pathways for lysine biosynthesis and multiple gene sets for arginine biosynthesis.

## Modules complete in this genome
- Valine/isoleucine biosynthesis, pyruvate => valine / 2-oxobutanoate => isoleucine (M00019)
- Serine biosynthesis, glycerate-3P => serine (M00020)
- Cysteine biosynthesis, serine => cysteine (M00021)
- Shikimate pathway, phosphoenolpyruvate + erythrose-4P => chorismate (M00022)
- Tryptophan biosynthesis, chorismate => tryptophan (M00023)
- Histidine biosynthesis, PRPP => histidine (M00026)
- Ornithine biosynthesis, glutamate => ornithine (M00028)
- Citrate cycle, first carbon oxidation, oxaloacetate => 2-oxoglutarate (M00010)
- Glycolysis, core module involving three-carbon compounds (M00002)
- PRPP biosynthesis, ribose-5P => PRPP (M00005)
- Pentose phosphate pathway, non-oxidative phase, fructose-6P => ribose-5P (M00007)
- Proline biosynthesis, glutamate => proline (M00015)
- Lysine biosynthesis, succinyl-DAP pathway, aspartate => lysine (M00016)
- Threonine biosynthesis, aspartate => homoserine => threonine (M00018)
- Isoleucine biosynthesis, threonine => 2-oxobutanoate => isoleucine (M00570)
- Leucine biosynthesis, 2-oxoisovalerate => 2-oxoisocaproate (M00432)
- Arginine biosynthesis, ornithine => arginine (M00844)
